Glutamate metabolism in Staphylococcus intermedius
Subsystem of Staphylococcus_intermedius_ATCC_27335 (opencobra/cobratoolbox), a genome-scale metabolic model of Staphylococcus intermedius. It holds 3 reactions and 3 genes.

- D-Glutamate <-> L-glutamate(1-) in the cytosol. glutamate racemase (EC 5.1.1.3), encoded by g.31991.CDS.232.
- L-glutamate(1-) + ATP + Ammonium -> H+ + ADP + phosphate + L-glutamine in the cytosol. glutamine synthetase (EC 6.3.1.2), encoded by g.31991.CDS.1452.
- H2O + L-glutamate(1-) + NADP+ <-> H+ + 2-Oxoglutarate + NADPH + Ammonium in the cytosol. glutamate dehydrogenase (NADP) (EC 1.4.1.13, 1.4.1.3, 1.4.1.4), encoded by g.31991.CDS.261.